Cardiolipin Biosynthesis CL(8:0/8:0/i-12:0/17:0) (SMP0346281, PW352029)

Organism: Mus musculus
Category: Metabolite Pathway / Metabolic
Propagated by homology from PW290594

Description
Cardiolipin (CL) is an important component of the inner mitochondrial membrane where it constitutes about 20% of the total lipid composition. It is essential for the optimal function of numerous enzymes that are involved in mitochondrial energy metabolism (Wikipedia). Cardiolipin biosynthesis occurs mainly in the mitochondria, but there also exists an alternative synthesis route for CDP-diacylglycerol that takes place in the endoplasmic reticulum. This second route may supplement this pathway. All membrane-localized enzymes are coloured dark green in the image. First, dihydroxyacetone phosphate (or glycerone phosphate) from glycolysis is used by the cytosolic enzyme glycerol-3-phosphate dehydrogenase [NAD(+)] to synthesize sn-glycerol 3-phosphate. Second, the mitochondrial outer membrane enzyme glycerol-3-phosphate acyltransferase esterifies an acyl-group to the sn-1 position of sn-glycerol 3-phosphate to form 1-acyl-sn-glycerol 3-phosphate (lysophosphatidic acid or LPA). Third, the enzyme 1-acyl-sn-glycerol-3-phosphate acyltransferase converts LPA into phosphatidic acid (PA or 1,2-diacyl-sn-glycerol 3-phosphate) by esterifying an acyl-group to the sn-2 position of the glycerol backbone. PA is then transferred to the inner mitochondrial membrane to continue cardiolipin synthesis. Fourth, magnesium-dependent phosphatidate cytidylyltransferase catalyzes the conversion of PA into CDP-diacylglycerol. Fifth, CDP-diacylglycerol--glycerol-3-phosphate 3-phosphatidyltransferase synthesizes phosphatidylglycerophosphate (PGP). Sixth, phosphatidylglycerophosphatase and protein-tyrosine phosphatase dephosphorylates PGP to form phosphatidylglycerol (PG). Last, cardiolipin synthase catalyzes the synthesis of cardiolipin by transferring a phosphatidyl group from a second CDP-diacylglycerol to PG. It requires a divalent metal cation cofactor.

Reactions among these elements
1. Dihydroxyacetone phosphate + NADH => Glycerol 3-phosphate + NAD; catalysed by Glycerol-3-phosphate dehydrogenase [NAD(+)], cytoplasmic (Gpd1)
2. Octanoyl-CoA + Glycerol 3-phosphate => Coenzyme A + LysoPA(8:0/0:0); catalysed by Glycerol-3-phosphate acyltransferase (Gpam)
3. LysoPA(8:0/0:0) + Octanoyl-CoA => Coenzyme A + PA(8:0/8:0); catalysed by 1-Acyl-sn-glycerol-3-phosphate acyltransferase epsilon

Proteins
Glycerol-3-phosphate dehydrogenase [NAD(+)], cytoplasmic (Gpd1, P13707); Glycerol-3-phosphate dehydrogenase [NAD(+)], cytoplasmic (Gpd1, Q5DTS5); 1-Acyl-sn-glycerol-3-phosphate acyltransferase epsilon (Agpat5, Q9D1E8); 1-acyl-sn-glycerol-3-phosphate acyltransferase epsilon (Agpat5, Q8CGN6); Phosphatidate cytidylyltransferase 2 (Cds2, Q99L43); Phosphatidate cytidylyltransferase 2 (Cds2, Q6NSU1); CDP-diacylglycerol--glycerol-3-phosphate 3-phosphatidyltransferase, mitochondrial (Pgs1, Q8BHF7); CDP-diacylglycerol--glycerol-3-phosphate 3-phosphatidyltransferase, mitochondrial (Pgs1, Q8R4R7); Phosphatidylglycerophosphatase and protein-tyrosine phosphatase 1 (Ptpmt1, Q66GT5); Phosphatidylglycerophosphatase and protein-tyrosine phosphatase 1 (Ptpmt1, Q9D622); Glycerol-3-phosphate acyltransferase; Cardiolipin synthase

Genes in the diagram
Gpam, Crls1

Metabolites
Coenzyme A; Cytidine monophosphate; Cytidine triphosphate; Dihydroxyacetone phosphate; Glycerol 3-phosphate; Hydrogen Ion; LysoPA(8:0/0:0); NAD; NADH; Octanoyl-CoA; PA(8:0/8:0); PG(16:0/16:0); Phosphate; Pyrophosphate; Water

References
PMID 3027100, PMID 3755721, PMID 3015943, PMID 1721057, PMID 16682971, PMID 16141072